AGORA2 Escherichia coli KTE101: Pyruvate metabolism
Organism: Escherichia coli KTE101
33 reactions and 71 genes.

1. L-Citramalyl-CoA hydro-lyase (3SCITMCOAHL)
   (3S)-citramalyl-CoA(5-) <=> Water + itaconyl-CoA(5-)  (cytosol)
   Genes: A1WM_RS10295

2. aldehyde dehydrogenase (aminoacetaldehyde, nad[c]) (AACGLYDH), EC 1.2.1.3
   Aminoacetaldehyde + Water + Nicotinamide adenine dinucleotide <=> Glycine + 2 proton + Nicotinamide adenine dinucleotide - reduced  (cytosol)
   Genes: WP_001075711.1 or WP_000115957.1 or WP_000153502.1 or WP_000183978.1

3. (R)-Acetoin racemase (ACTNR)
   (R)-Acetoin <=> (S)-Acetoin  (cytosol)
   Genes: WP_000816280.1 or A1WM_RS11930

4. 2-Oxogluterate synthase (AKGS), EC 1.2.4.2, 1.8.1.4, 2.3.1.61
   Carbon dioxide + Nicotinamide adenine dinucleotide - reduced + Succinyl-CoA => 2-Oxoglutarate + Coenzyme A + Nicotinamide adenine dinucleotide  (cytosol)
   Genes: A1WM_RS03435 or A1WM_RS03430

5. alcohol dehydrogenase (glycerol) (ALCD19), EC 1.1.1.1
   D-Glyceraldehyde + proton + Nicotinamide adenine dinucleotide - reduced <=> Glycerol + Nicotinamide adenine dinucleotide  (cytosol)
   Genes: A1WM_RS05355 or A1WM_RS07440 or WP_001594701.1 or A1WM_RS22660 or A1WM_RS10895 or A1WM_RS21490 or WP_000737352.1 or A1WM_RS09370 or WP_001345756.1

6. Lactaldehyde Dehydrogenase (LCADi), EC 1.2.1.22
   Water + (S)-lactaldehyde + Nicotinamide adenine dinucleotide => 2 proton + L-lactate + Nicotinamide adenine dinucleotide - reduced  (cytosol)
   Genes: A1WM_RS10900 or A1WM_RS21790

7. S lactate acetaldehyde lyase formate forming (LACL)
   L-lactate => Acetaldehyde + Formate  (cytosol)
   Genes: A1WM_RS06895

8. acetaldehyde dehydrogenase (acetylating) (ACALD), EC 1.2.1.10
   Acetaldehyde + Coenzyme A + Nicotinamide adenine dinucleotide <=> Acetyl-CoA + proton + Nicotinamide adenine dinucleotide - reduced  (cytosol)
   Genes: A1WM_RS22660 or A1WM_RS16575 or WP_000044314.1

9. Acetyl-CoA:carbon-dioxide ligase (ADP-forming) (ACCOACL), EC 6.4.1.2
   Acetyl-CoA + Carboxybiotin-carboxyl-carrier protein => Holocarboxylase (biotin covalent bound to Lys residue of apoC) + Malonyl-CoA  (cytosol)
   Genes: A1WM_RS05895 and A1WM_RS17355

10. Pyruvate-flavodoxin oxidoreductase (EC 1.2.7.-) (POR4), EC 1.2.7.1
   Acetyl-CoA + Carbon dioxide + Reduced ferredoxin <=> Coenzyme A + Oxidized ferredoxin + proton + Pyruvate  (cytosol)
   Genes: A1WM_RS21955

11. 2-aceto-2-hydroxybutanoate synthase (ACHBS), EC 2.2.1.6
   2-Oxobutanoate + proton + Pyruvate => (S)-2-Aceto-2-hydroxybutanoate + Carbon dioxide  (cytosol)
   Genes: WP_000168480.1

12. 4-hydroxy-2-oxohexanoate pyruvate-lyase (propanal-forming) (HOHPL)
   Propanal + Pyruvate <=> 4-Hydroxy-2-oxohexanoate  (cytosol)
   Genes: WP_001013499.1 or A1WM_RS05220

13. D-Lactate Dehydrogenase (LDH_D), EC 1.1.1.28
   D-lactate + Nicotinamide adenine dinucleotide <=> proton + Nicotinamide adenine dinucleotide - reduced + Pyruvate  (cytosol)
   Genes: (WP_000097369.1 or A1WM_RS21940 or A1WM_RS18225) or (A1WM_RS18225 or WP_000097369.1 or A1WM_RS21940)

14. pyruvate formate lyase (PFL), EC 2.3.1.54
   Coenzyme A + Pyruvate => Acetyl-CoA + Formate  (cytosol)
   Genes: (A1WM_RS02555 or A1WM_RS13145 or A1WM_RS02975 or A1WM_RS08985 or A1WM_RS26525) or (A1WM_RS02970 or A1WM_RS02560 or A1WM_RS08980)

15. phosphotransacetylase (PTAr), EC 2.3.1.8
   Acetyl-CoA + hydrogenphosphate <=> Acetyl phosphate + Coenzyme A  (cytosol)
   Genes: WP_000582978.1 or A1WM_RS17450 or WP_000086722.1

16. acetate kinase (ACKr), EC 2.7.2.1
   Acetate + ATP <=> Acetyl phosphate + ADP  (cytosol)
   Genes: (A1WM_RS17455 or A1WM_RS13140 or WP_000095707.1) or (A1WM_RS13140 or WP_001297162.1)

17. acylphosphatase (2) (ACYP_2), EC 3.6.1.7
   Acetyl phosphate + Water => Acetate + proton + hydrogenphosphate  (cytosol)
   Genes: A1WM_RS02230

18. Pyrophosphate:acetate phosphotransferase (PPIACPT)
   Acetate + Diphosphate => Acetyl phosphate + hydrogenphosphate  (cytosol)
   Genes: A1WM_RS05390 or WP_000661649.1 or A1WM_RS04440 or WP_001594838.1

19. Formate-hydrogen lyase (FHL), EC 1.2.1.2, 1.12.1.2
   Formate + proton => Carbon dioxide + Hydrogen  (cytosol)

20. pyruvate oxidase (POX), EC 1.2.2.2
   Water + Pyruvate + Ubiquinone-8 => Acetate + Carbon dioxide + Ubiquinol-8  (cytosol)
   Genes: A1WM_RS02735

21. L-Lactate dehydrogenase, irreversible (L_LACD)
   2 Ferricytochrome c + L-lactate => 2 Ferrocytochrome C + 2 proton + Pyruvate  (cytosol)
   Genes: A1WM_RS10795

22. L-Lactate dehydrogenase (ubiquinone) (L_LACD2), EC 1.1.2.3
   L-lactate + Ubiquinone-8 => Pyruvate + Ubiquinol-8  (cytosol)
   Genes: A1WM_RS10795

23. L-Lactate dehydrogenase (menaquinone) (L_LACD3), EC 1.1.2.3
   L-lactate + Menaquinone 8 => Menaquinol 8 + Pyruvate  (cytosol)
   Genes: A1WM_RS10795

24. Lactaldehyde reductase (glycolaldehyde) (LCAR2)
   glycolaldehyde + proton + Nicotinamide adenine dinucleotide - reduced <=> 1,2-Ethanediol + Nicotinamide adenine dinucleotide  (cytosol)
   Genes: A1WM_RS14850 or WP_001594435.1

25. Malic Enzyme (NADP) (ME2), EC 1.1.1.40
   L-malate + Nicotinamide adenine dinucleotide phosphate => Carbon dioxide + Nicotinamide adenine dinucleotide phosphate - reduced + Pyruvate  (cytosol)
   Genes: A1WM_RS16535 or WP_000342642.1

26. Dihydroxyacetone phosphotransferase (DHAPT), EC 2.7.1.121
   glycerone + Phosphoenolpyruvate => Dihydroxyacetone phosphate + Pyruvate  (cytosol)
   Genes: A1WM_RS00965 or A1WM_RS00965 or A1WM_RS00965 or A1WM_RS00960 or A1WM_RS00965 or A1WM_RS00955

27. Methylglyoxal Synthase (MGSA), EC 4.2.3.3
   Dihydroxyacetone phosphate => methylglyoxal + hydrogenphosphate  (cytosol)
   Genes: WP_000424181.1 or A1WM_RS02255

28. Lactoylglutathione Lyase (LGTHL), EC 4.4.1.5
   Reduced glutathione + methylglyoxal => (R)-S-lactoylglutathionate(1-)  (cytosol)
   Genes: WP_001237796.1 or A1WM_RS20635

29. Hydroxyacylglutathione Hydrolase (GLYOX), EC 3.1.2.6
   Water + (R)-S-lactoylglutathionate(1-) => Reduced glutathione + proton + D-lactate  (cytosol)
   Genes: A1WM_RS05775 or WP_001052751.1

30. D-Lactate dehydrogenase irreversible (D_LACD), EC 1.1.2.4, 1.1.2.5
   2 Ferricytochrome c + D-lactate => 2 Ferrocytochrome C + 2 proton + Pyruvate  (cytosol)
   Genes: A1WM_RS18225 or A1WM_RS21940 or WP_000097369.1

31. D-lactate dehydrogenase (LDH_D2), EC 1.1.2.4
   D-lactate + Ubiquinone-8 => Pyruvate + Ubiquinol-8  (cytosol)
   Genes: A1WM_RS18225 or WP_000097369.1 or A1WM_RS21940

32. phosphoenolpyruvate carboxylase (PPC), EC 4.1.1.31
   Carbon dioxide + Water + Phosphoenolpyruvate => proton + Oxaloacetate + hydrogenphosphate  (cytosol)
   Genes: A1WM_RS08960 or WP_001005579.1

33. Pyrophosphate:oxaloacetate carboxy-lyase (transphosphorylating) (PPIOAACL)
   Oxaloacetate + Diphosphate => Carbon dioxide + Phosphoenolpyruvate + hydrogenphosphate  (cytosol)
   Genes: WP_000122080.1 or A1WM_RS14225